# Two-component system - Wolbachia endosymbiont of Drosophila simulans wHa
KEGG pathway wen02020
Organism: Wolbachia endosymbiont of Drosophila simulans wHa (Prokaryotes > Bacteria > Alphaproteobacteria > Wolbachia)
Derived from the reference map by orthology, which does not show that the pathway is active here.
Class: Environmental Information Processing > Signal transduction

Two-component signal transduction systems enable bacteria to sense, respond, and adapt to changes in their environment or in their intracellular state. Each two-component system consists of a sensor protein-histidine kinase (HK) and a response regulator (RR). In the prototypical two-component pathway, the sensor HK phosphorylates its own conserved His residue in response to a signal(s) in the environment. Subsequently, the phosphoryl group of HK is transferred onto a specific Asp residue on the RR. The activated RR can then effect changes in cellular physiology, often by regulating gene expression. Two-component pathways thus often enable cells to sense and respond to stimuli by inducing changes in transcription.

[Interactions and regulation (reference wiring, genes placed by orthology)]
* Key: -> activation, -| inhibition, => induced expression, =| repressed expression, --- binding, -+- dissociation, ..> indirect effect, -/- lost interaction, ... state change.
* wHa_10690 [pleC] -> wHa_01880 [pleD] (phosphorylation)
* wHa_01880 [pleD] is linked to 3',5'-Cyclic diGMP (relation type not given)

[Genes]
* wHa_04710: Phosphate ABC transporter, periplasmic phosphate-binding protein, putative [K02040]
* htrA (wHa_07050): Protease DO [K04771; EC 3.4.21.107]
* ctaA (wHa_03970): Heme A synthase [K02259; EC 1.17.99.9]
* dnaA (wHa_00010): Chromosomal replication initiator protein DnaA [K02313]
* glnA (wHa_11030): Glutamine synthetase [K01915; EC 6.3.1.2]
* wHa_10690: Sensor histidine kinase [K07716; EC 2.7.13.3]
* wHa_01880: Response regulator PleD [K02488; EC 2.7.7.65]
* petA (wHa_10030): Ubiquinol-cytochrome c reductase iron-sulfur subunit [K00411; EC 7.1.1.8]
* petB (wHa_08950): Cytochrome b [K00412]
* petC (wHa_08940): Ubiquinol-cytochrome c reductase, cytochrome c1 [K00413]
* wHa_06810: Cytochrome c family protein [K08738]
* cydA (wHa_06280): Cytochrome d ubiquinol oxidase, subunit I [K00425; EC 7.1.1.7]
* cydB (wHa_06290): Cytochrome d ubiquinol oxidase, subunit II [K00426; EC 7.1.1.7]
* wHa_00510: Outer membrane protein TolC, putative [K12340]
